Glycerolipid metabolism in Eggerthella sinensis
Subsystem of 242230.3 (emmamglass/ProbioticsAndWomensHealth), a genome-scale metabolic model of Eggerthella sinensis. It holds 9 reactions and 14 genes.
The model file names no subsystems; reactions are grouped by the subsystem or pathway that their identifiers have in BiGG, VMH, KEGG or MetaCyc, so a group may be only a fragment of its pathway.
Identifiers like ele:Elen_1838 are KEGG genes, often of other species, which seem to stand in for this genome's matching genes.

- D-Glyceraldehyde + H2O + NAD => NADH + 2 H+ + Glycerate in the cytosol. D-Glyceraldehyde:Nad+ Oxidoreductase (EC 1.2.1.3), encoded by ele:Elen_1838 or ele:Elen_2479.
- Triglyceride + H2O <=> 1,2-Diacyl-sn-glycerol + H+ + Fatty acid in the cytosol. Triacylglycerol acylhydrolase (EC 3.1.1.3), encoded by ngv:CDO52_03845.
- Glyceride + H2O <=> Carboxylic acid + Glycerol + H+ in the cytosol. Monoacylglycerol Acylhydrolase (EC 3.1.1.23, 3.1.1.79), encoded by req:REQ_42200 or sdo:SD1155_03255 or toy:FO059_13460.
- H2O + 1,2-Diacyl-sn-glycerol <=> Carboxylic acid + H+ + Glyceride in the cytosol. Diacylglycerol Acylhydrolase (EC 3.1.1.3, 3.1.1.79), encoded by ngv:CDO52_03845.
- ATP + Glycerol <=> ADP + H+ + Glycerol-3-phosphate in the cytosol. ATP:glycerol 3-phosphotransferase (EC 2.7.1.30), encoded by eyy:EGYY_21100.
- 1,2-Diacyl-sn-glycerol + ATP <=> 1,2-diacyl-sn-glycerol 3-phosphate + ADP + H+ in the cytosol. ATP:1,2-diacylglycerol 3-phosphotransferase (EC 2.7.1.107), encoded by ele:Elen_1641 or ddt:AAY81_06460 or bih:BIP78_0743.
- Diglucosyl-diacylglycerol + Phosphatidylglycerol <=> Glycerophosphoglycoglycerolipid + 1,2-Diacyl-sn-glycerol in the cytosol. Phosphatidylglycerol:Membrane-Derived-Oligosaccharide-D-Glucose Glycerophosphotransferase (EC 2.7.8.20), encoded by pjd:Pjdr2_2091 or orn:DV701_17895.
- UDP-glucose + 1,2-Diacyl-sn-glycerol <=> Glcbeta1->3acyl2Gro + UDP in the cytosol. UDPglucose:1,2-diacylglycerol 3-D-glucosyltransferase (EC 2.4.1.157, 2.4.1.336), encoded by ele:Elen_1241 or pcat:Pcatena_07100.
- Glcbeta1->3acyl2Gro + UDP-glucose <=> Diglucosyl-diacylglycerol + UDP in the cytosol. Diglucosyl diacylglycerol synthase (EC 2.4.1.-, 2.4.1.315), encoded by ele:Elen_1241.